One subsystem of MAGs_co_1366 (ParkinsonLab/ChickenGIT_modeling), a genome-scale metabolic model of an organism or community that the file does not name: 21 reactions and 6 genes.

reaction | equation | compartment | EC | gene rule | PMID
ATP:acetate phosphotransferase | ATP + Acetate ⇌ ADP + Acetylphosphate | cytosol | 2.7.2.1 | MAGs_co_1366_fna60_4380_5552 | -
acetyl-CoA:phosphate acetyltransferase | Phosphate + Acetyl-CoA ⇌ CoA + Acetylphosphate | cytosol | 2.3.1.8 | MAGs_co_1366_fna60_3331_4323 | -
Ethanol:NAD+ oxidoreductase | NAD + Ethanol ⇌ H+ + Acetaldehyde + NADH | cytosol | 1.1.1.1 | MAGs_co_1366_fna122_2969_369 | -
acetaldehyde:NAD+ oxidoreductase (CoA-acetylating) | NAD + CoA + Acetaldehyde ⇌ H+ + NADH + Acetyl-CoA | cytosol | 1.2.1.10 | MAGs_co_1366_fna122_2921_366 | -
Glycerol:NAD+ oxidoreductase | NAD + Glycerol ⇌ H+ + NADH + D-Glyceraldehyde | cytosol | 1.1.1.1 | MAGs_co_1366_fna122_2969_369 or MAGs_co_1366_fna19_3666_4586 | -
butanal:NAD+ oxidoreductase (CoA-acylating) | NAD + CoA + Butanal ⇌ H+ + NADH + Butyryl-CoA | cytosol | 1.2.1.57 | MAGs_co_1366_fna122_2939_375 | -
Retinol:NAD+ oxidoreductase | NAD + Retinol ⇌ H+ + NADH + Retinal | cytosol | 1.1.1.1 | MAGs_co_1366_fna122_2969_369 | -
Propane-1,3-diol:NAD+ 1-oxidoreductase | H+ + NADH + Propanal ⇌ NAD + Optal | cytosol | 1.1.1.1 | MAGs_co_1366_fna122_2969_369 | -
Phenylethylalcohol:NAD+ oxidoreductase | NAD + 2-phenylethanol ⇌ H+ + NADH + alpha-Tolualdehyde | cytosol | 1.1.1.1 | MAGs_co_1366_fna122_2969_369 | -
4-Hydroxyphenylethanol:NAD+ oxidoreductase | NAD + Tyrosol ⇌ H+ + NADH + 4-Hydroxyphenylacetaldehyde | cytosol | 1.1.1.1 | MAGs_co_1366_fna122_2969_369 | -
rxn03282 | NAD + 5beta-Cholestane-3alpha,7alpha,26-triol ⇌ H+ + NADH + 3alpha,7alpha-Dihydroxy-5beta-cholestan-26-al | cytosol | 1.1.1.1 | MAGs_co_1366_fna122_2969_369 | -
3,4-Dihydroxyphenylethyleneglycol:NAD+ oxidoreductase | NAD + 3,4-Dihydroxyphenylethyleneglycol ⇌ H+ + NADH + 3,4-Dihydroxymandelaldehyde | cytosol | 1.1.1.1 | MAGs_co_1366_fna122_2969_369 | -
3-Methylbutanol:NAD(P) oxidoreductase | NAD + Isoamyl alcohol ⇌ H+ + NADH + 3-Methylbutanal | cytosol | 1.1.1.1 | MAGs_co_1366_fna122_2969_369 | -
1-hydroxymethylnaphthalene:NAD+ oxidoreductase | NAD + 1-Naphthalenemethanol ⇌ H+ + NADH + 1-Naphthaldehyde | cytosol | 1.1.1.1 | MAGs_co_1366_fna122_2969_369 | -
(2-naphthyl)methanol:NAD+ oxidoreductase | NAD + (2-Naphthyl)methanol ⇌ H+ + NADH + 2-Naphthaldehyde | cytosol | 1.1.1.1 | MAGs_co_1366_fna122_2969_369 | -
Trichloroethanol:NAD+ oxidoreductase | H+ + NADH + Chloral hydrate → H2O + NAD + Trichloroethanol | cytosol | 1.1.1.1 | MAGs_co_1366_fna122_2969_369 | -
alcophosphamide:NAD+ oxidoreductase | H+ + NADH + Aldophosphamide ⇌ NAD + Alcophosphamide | cytosol | 1.1.1.1 | MAGs_co_1366_fna122_2969_369 | -
2-phenyl-1,3-propanediol monocarbamate:NAD+ oxidoreductase | NAD + 2-Phenyl-1,3-propanediol monocarbamate ⇌ H+ + NADH + 3-Carbamoyl-2-phenylpropionaldehyde | cytosol | 1.1.1.1 | MAGs_co_1366_fna122_2969_369 | -
4-hydroxy-5-phenyltetrahydro-1,3-oxazin-2-one:NAD+ oxidoreductase | NAD + 4-Hydroxy-5-phenyltetrahydro-1,3-oxazin-2-one ⇌ H+ + NADH + 5-Phenyl-1,3-oxazinane-2,4-dione | cytosol | 1.1.1.1 | MAGs_co_1366_fna122_2969_369 | -
trans-3-Chloro-2-propene-1-ol:NAD+ oxidoreductase | NAD + trans-3-Chloro-2-propene-1-ol ⇌ H+ + NADH + 3-Chloroallyl aldehyde | cytosol | 1.1.1.1 | MAGs_co_1366_fna122_2969_369 | -
cis-3-Chloro-2-propene-1-ol:NAD+ oxidoreductase | NAD + cis-3-Chloro-2-propene-1-ol ⇌ H+ + NADH + cis-3-Chloroallyl aldehyde | cytosol | 1.1.1.1 | MAGs_co_1366_fna122_2969_369 | -

Subsystem: ethanolamine utilization